Bile acid recycling in Homo sapiens
Subsystem of model (SysBioChalmers/EnzymeConstrained_humanModels), a genome-scale metabolic model of Homo sapiens. It holds 33 reactions and 15 genes.

reaction | equation | compartment | EC | gene rule | PMID
Steryl-Sulfatase | H2O + sulfoglycolithocholate => glycolithocholate + H+ + sulfate | cytosol | 3.1.6.2 | STS | 1606923, 10049998
HMR_1848 | AMP + choloyl-CoA + PPi <=> ATP + cholate + CoA | endoplasmic reticulum | 6.2.1.7 | SLC27A5 or SLC27A2 | 10749848, 10884298, 438652
HMR_1875 | cholate [extracellular] + GSH [cytosol] + HCO3- [cytosol] <=> cholate [cytosol] + GSH [extracellular] + HCO3- [extracellular] | several | - | SLC7A9 or SLCO1A2 or SLCO1B3 | 11076394, 11076396, 14579113
HMR_1880 | cholate [extracellular] + glutathionyl-leukotriene C4 [cytosol] + HCO3- [cytosol] <=> cholate [cytosol] + glutathionyl-leukotriene C4 [extracellular] + HCO3- [extracellular] | several | - | SLC7A9 or SLCO1A2 or SLCO1B3 | 11076394, 11076396, 14579113
HMR_1881 | cholate [extracellular] + HCO3- [cytosol] + S-glutathionyl-2-4-dinitrobenzene [cytosol] <=> cholate [cytosol] + HCO3- [extracellular] + S-glutathionyl-2-4-dinitrobenzene [extracellular] | several | - | SLC7A9 or SLCO1A2 or SLCO1B3 | 11076394, 11076396, 14579113
HMR_1882 | cholate [extracellular] + HCO3- [cytosol] + S-glutathionyl-ethacrynic acid [cytosol] <=> cholate [cytosol] + HCO3- [extracellular] + S-glutathionyl-ethacrynic acid [extracellular] | several | - | SLC7A9 or SLCO1A2 or SLCO1B3 | 11076394, 11076396, 14579113
HMR_1876 | glycocholate [extracellular] + GSH [cytosol] + HCO3- [cytosol] <=> glycocholate [cytosol] + GSH [extracellular] + HCO3- [extracellular] | several | - | SLC7A9 or SLCO1A2 or SLCO1B3 | 11076394, 11076396, 14579113
HMR_1868 | ATP [cytosol] + glycocholate [cytosol] + H2O [cytosol] => ADP [cytosol] + glycocholate [extracellular] + Pi [cytosol] | several | - | ABCB11 or ABCC3 or ABCC4 or SLC51A or SLC51B | 12663868, 17404808, 11076396
HMR_1862 | glycocholate [extracellular] + Na+ [extracellular] => glycocholate [cytosol] + Na+ [cytosol] | several | - | SLC10A1 or SLC10A2 | 15297262
HMR_1883 | glutathionyl-leukotriene C4 [cytosol] + glycocholate [extracellular] + HCO3- [cytosol] <=> glutathionyl-leukotriene C4 [extracellular] + glycocholate [cytosol] + HCO3- [extracellular] | several | - | SLC7A9 or SLCO1A2 or SLCO1B3 | 11076394, 11076396, 14579113
HMR_1886 | chenodiol [extracellular] + glutathionyl-leukotriene C4 [cytosol] + HCO3- [cytosol] <=> chenodiol [cytosol] + glutathionyl-leukotriene C4 [extracellular] + HCO3- [extracellular] | several | - | SLC7A9 or SLCO1A2 or SLCO1B3 | 11076394, 11076396, 14579113
HMR_1853 | 2 ATP [cytosol] + chenodiol [cytosol] + 2 H2O [cytosol] => 2 ADP [cytosol] + chenodiol [extracellular] + 2 Pi [cytosol] | several | - | ABCC2 or ABCC1 | 14716480, 15209530, 15297262
HMR_1864 | chenodiol [extracellular] + 2 Na+ [extracellular] => chenodiol [cytosol] + 2 Na+ [cytosol] | several | - | SLC10A1 or SLC10A2 | 11076396, 11819755, 17404808, 6384004
HMR_1887 | chenodiol [extracellular] + HCO3- [cytosol] + S-glutathionyl-2-4-dinitrobenzene [cytosol] <=> chenodiol [cytosol] + HCO3- [extracellular] + S-glutathionyl-2-4-dinitrobenzene [extracellular] | several | - | SLC7A9 or SLCO1A2 or SLCO1B3 | 11076394, 11076396, 14579113
HMR_1888 | chenodiol [extracellular] + HCO3- [cytosol] + S-glutathionyl-ethacrynic acid [cytosol] <=> chenodiol [cytosol] + HCO3- [extracellular] + S-glutathionyl-ethacrynic acid [extracellular] | several | - | SLC7A9 or SLCO1A2 or SLCO1B3 | 11076394, 11076396, 14579113
HMR_1877 | GSH [cytosol] + HCO3- [cytosol] + taurocholate [extracellular] <=> GSH [extracellular] + HCO3- [extracellular] + taurocholate [cytosol] | several | - | SLC7A9 or SLCO1A2 or SLCO1B3 | 11076394, 11076396, 14579113
HMR_1879 | GSH [cytosol] + HCO3- [cytosol] + taurochenodeoxycholate [extracellular] <=> GSH [extracellular] + HCO3- [extracellular] + taurochenodeoxycholate [cytosol] | several | - | SLC7A9 or SLCO1A2 or SLCO1B3 | 11076394, 11076396, 14579113
HMR_1884 | glycocholate [extracellular] + HCO3- [cytosol] + S-glutathionyl-2-4-dinitrobenzene [cytosol] <=> glycocholate [cytosol] + HCO3- [extracellular] + S-glutathionyl-2-4-dinitrobenzene [extracellular] | several | - | SLC7A9 or SLCO1A2 or SLCO1B3 | 11076394, 11076396, 14579113
HMR_1885 | glycocholate [extracellular] + HCO3- [cytosol] + S-glutathionyl-ethacrynic acid [cytosol] <=> glycocholate [cytosol] + HCO3- [extracellular] + S-glutathionyl-ethacrynic acid [extracellular] | several | - | SLC7A9 or SLCO1A2 or SLCO1B3 | 11076394, 11076396, 14579113
HMR_1889 | glutathionyl-leukotriene C4 [cytosol] + HCO3- [cytosol] + taurocholate [extracellular] <=> glutathionyl-leukotriene C4 [extracellular] + HCO3- [extracellular] + taurocholate [cytosol] | several | - | SLC7A9 or SLCO1A2 or SLCO1B3 | 11076394, 11076396, 14579113
HMR_1892 | glutathionyl-leukotriene C4 [cytosol] + HCO3- [cytosol] + taurochenodeoxycholate [extracellular] <=> glutathionyl-leukotriene C4 [extracellular] + HCO3- [extracellular] + taurochenodeoxycholate [cytosol] | several | - | SLC7A9 or SLCO1A2 or SLCO1B3 | 11076394, 11076396, 14579113
HMR_1890 | HCO3- [cytosol] + S-glutathionyl-2-4-dinitrobenzene [cytosol] + taurocholate [extracellular] <=> HCO3- [extracellular] + S-glutathionyl-2-4-dinitrobenzene [extracellular] + taurocholate [cytosol] | several | - | SLC7A9 or SLCO1A2 or SLCO1B3 | 11076394, 11076396, 14579113
HMR_1891 | HCO3- [cytosol] + S-glutathionyl-ethacrynic acid [cytosol] + taurocholate [extracellular] <=> HCO3- [extracellular] + S-glutathionyl-ethacrynic acid [extracellular] + taurocholate [cytosol] | several | - | SLC7A9 or SLCO1A2 or SLCO1B3 | 11076394, 11076396, 14579113
HMR_1893 | HCO3- [cytosol] + S-glutathionyl-2-4-dinitrobenzene [cytosol] + taurochenodeoxycholate [extracellular] <=> HCO3- [extracellular] + S-glutathionyl-2-4-dinitrobenzene [extracellular] + taurochenodeoxycholate [cytosol] | several | - | SLC7A9 or SLCO1A2 or SLCO1B3 | 11076394, 11076396, 14579113
HMR_1894 | HCO3- [cytosol] + S-glutathionyl-ethacrynic acid [cytosol] + taurochenodeoxycholate [extracellular] <=> HCO3- [extracellular] + S-glutathionyl-ethacrynic acid [extracellular] + taurochenodeoxycholate [cytosol] | several | - | SLC7A9 or SLCO1A2 or SLCO1B3 | 11076394, 11076396, 14579113
HMR_1872 | ATP [cytosol] + H2O [cytosol] + taurochenodeoxycholate [cytosol] => ADP [cytosol] + Pi [cytosol] + taurochenodeoxycholate [extracellular] | several | - | ABCB11 or ABCC1 or ABCC3 or ABCC4 or SLC51A or SLC51B | 12663868, 17404808, 11076396
HMR_1866 | 2 Na+ [extracellular] + taurochenodeoxycholate [extracellular] => 2 Na+ [cytosol] + taurochenodeoxycholate [cytosol] | several | - | SLC10A1 or SLC10A2 | 11076396, 11819755, 17404808, 6384004
HMR_1870 | ATP [cytosol] + H2O [cytosol] + taurocholate [cytosol] => ADP [cytosol] + Pi [cytosol] + taurocholate [extracellular] | several | - | ABCB11 or ABCC3 or ABCC4 or SLC51A or SLC51B | 12663868, 17404808, 11076396
HMR_1865 | 2 Na+ [extracellular] + taurocholate [extracellular] => 2 Na+ [cytosol] + taurocholate [cytosol] | several | - | SLC10A1 or SLC10A2 | 11076396, 11819755, 17404808, 6384004
HMR_1863 | glycocholate [extracellular] + 2 Na+ [extracellular] => glycocholate [cytosol] + 2 Na+ [cytosol] | several | - | SLC10A1 or SLC10A2 | 11076396, 11819755, 17404808, 6384004
HMR_1896 | ATP [cytosol] + bilirubin-bisglucuronoside [cytosol] + H2O [cytosol] => ADP [cytosol] + bilirubin-bisglucuronoside [extracellular] + Pi [cytosol] | several | - | ABCC2 or ABCC1 | 16983557, 16847695
HMR_1867 | glycochenodeoxycholate [extracellular] + 2 Na+ [extracellular] => glycochenodeoxycholate [cytosol] + 2 Na+ [cytosol] | several | - | SLC10A1 or SLC10A2 | 11076396, 11819755, 17404808, 6384004
HMR_1874 | ATP [cytosol] + glycochenodeoxycholate [cytosol] + H2O [cytosol] => ADP [cytosol] + glycochenodeoxycholate [extracellular] + Pi [cytosol] | several | - | ABCB11 or ABCC3 or ABCC4 or SLC51A or SLC51B | 12663868, 17404808, 11076396

Genes: STS, SLC27A5, SLC27A2, ABCC2, ABCC1, SLC10A1, SLC10A2, ABCB11, ABCC3, ABCC4, SLC51A, SLC51B, SLC7A9, SLCO1A2, SLCO1B3